Cardiolipin Biosynthesis CL(12:0/i-13:0/16:0/25:0) (SMP0267571)

Organism: Mus musculus
Category: Metabolite Pathway / Metabolic

Description
Cardiolipin (CL) is an important component of the inner mitochondrial membrane where it constitutes about 20% of the total lipid composition. It is essential for the optimal function of numerous enzymes that are involved in mitochondrial energy metabolism (Wikipedia). Cardiolipin biosynthesis occurs mainly in the mitochondria, but there also exists an alternative synthesis route for CDP-diacylglycerol that takes place in the endoplasmic reticulum. This second route may supplement this pathway. All membrane-localized enzymes are coloured dark green in the image. First, dihydroxyacetone phosphate (or glycerone phosphate) from glycolysis is used by the cytosolic enzyme glycerol-3-phosphate dehydrogenase [NAD(+)] to synthesize sn-glycerol 3-phosphate. Second, the mitochondrial outer membrane enzyme glycerol-3-phosphate acyltransferase esterifies an acyl-group to the sn-1 position of sn-glycerol 3-phosphate to form 1-acyl-sn-glycerol 3-phosphate (lysophosphatidic acid or LPA). Third, the enzyme 1-acyl-sn-glycerol-3-phosphate acyltransferase converts LPA into phosphatidic acid (PA or 1,2-diacyl-sn-glycerol 3-phosphate) by esterifying an acyl-group to the sn-2 position of the glycerol backbone. PA is then transferred to the inner mitochondrial membrane to continue cardiolipin synthesis. Fourth, magnesium-dependent phosphatidate cytidylyltransferase catalyzes the conversion of PA into CDP-diacylglycerol. Fifth, CDP-diacylglycerol--glycerol-3-phosphate 3-phosphatidyltransferase synthesizes phosphatidylglycerophosphate (PGP). Sixth, phosphatidylglycerophosphatase and protein-tyrosine phosphatase dephosphorylates PGP to form phosphatidylglycerol (PG). Last, cardiolipin synthase catalyzes the synthesis of cardiolipin by transferring a phosphatidyl group from a second CDP-diacylglycerol to PG. It requires a divalent metal cation cofactor.

Reactions among these elements
1. Dihydroxyacetone phosphate + NADH => Glycerol 3-phosphate + NAD; catalysed by Glycerol-3-phosphate dehydrogenase [NAD(+)], cytoplasmic (Gpd1)
2. Lauroyl-CoA + Glycerol 3-phosphate => Coenzyme A + LysoPA(12:0/0:0); catalysed by Glycerol-3-phosphate acyltransferase (Gpam), glycerol-3-phosphate acyltransferase

Proteins
Glycerol-3-phosphate dehydrogenase [NAD(+)], cytoplasmic (Gpd1, P13707); Glycerol-3-phosphate dehydrogenase [NAD(+)], cytoplasmic (Gpd1, Q5DTS5); 1-Acyl-sn-glycerol-3-phosphate acyltransferase epsilon (Agpat5, Q9D1E8); 1-acyl-sn-glycerol-3-phosphate acyltransferase epsilon (Agpat5, Q8CGN6); Phosphatidate cytidylyltransferase 2 (Cds2, Q99L43); Phosphatidate cytidylyltransferase 2 (Cds2, Q6NSU1); CDP-diacylglycerol--glycerol-3-phosphate 3-phosphatidyltransferase, mitochondrial (Pgs1, Q8BHF7); CDP-diacylglycerol--glycerol-3-phosphate 3-phosphatidyltransferase, mitochondrial (Pgs1, Q8R4R7); Phosphatidylglycerophosphatase and protein-tyrosine phosphatase 1 (Ptpmt1, Q66GT5); Phosphatidylglycerophosphatase and protein-tyrosine phosphatase 1 (Ptpmt1, Q9D622); Glycerol-3-phosphate acyltransferase; Cardiolipin synthase

Genes in the diagram
Gpam, Crls1

Metabolites
CDP-DG(16:0/25:0); Coenzyme A; Cytidine monophosphate; Cytidine triphosphate; Dihydroxyacetone phosphate; Glycerol 3-phosphate; Hydrogen Ion; Isotridecanoyl-CoA; Lauroyl-CoA; LysoPA(12:0/0:0); NAD; NADH; PG(16:0/16:0); Phosphate; Pyrophosphate; Water

References
PMID 3027100, PMID 3755721, PMID 3015943, PMID 1721057, PMID 16682971, PMID 16141072